AGORA2 Vibrio parahaemolyticus AN 5034: Taurine and hypotaurine metabolism
Organism: Vibrio parahaemolyticus AN 5034
3 reactions and 5 genes.

1. 3-Sulfoalanine Carboxy-Lyase, EC 4.1.1.15, 4.1.1.29
   L-cysteate(1-) + H+ -> CO2 + Taurine  (cytosol)
   Genes: WP_021451067.1

2. L-arginine:taurine amidinotransferase
   L-arginine + Taurine <-> Ornithine + Taurocyamine  (cytosol)
   Genes: VIPARAN5034_RS20620 or WP_005463537.1 or VIPARAN5034_RS18775

3. Hypotaurine:NAD+ Oxidoreductase
   H2O + Hypotaurine + NAD+ <-> H+ + NADH + Taurine  (cytosol)
   Genes: WP_005478739.1